Organism: Homo sapiens
Category: Metabolite Pathway / Metabolic

## Summary
A triglyceride (TG, triacylglycerol, TAG, or triacylglyceride) is an ester derived from glycerol and three fatty acids. Triglycerides are the main constituents of body fat in humans and other animals, as well as vegetable fat. They are also present in the blood to enable the bidirectional transference of adipose fat and blood glucose from the liver, and are a major component of human skin oils. (Wikipedia) De novo biosynthesis of triglycerides is also known as the phosphatidic acid pathway, and it is mainly associated with the liver and adipose tissue. All membrane-localized enzymes are coloured dark green in the image. First, dihydroxyacetone phosphate (or glycerone phosphate) from glycolysis is used by the cytosolic enzyme glycerol-3-phosphate dehydrogenase [NAD(+)] to synthesize sn-glycerol 3-phosphate. Second, the mitochondrial outer membrane enzyme glycerol-3-phosphate acyltransferase esterifies an acyl-group to the sn-1 position of sn-glycerol 3-phosphate to form 1-acyl-sn-glycerol 3-phosphate (lysophosphatidic acid or LPA). The next three steps are localized to the endoplasmic reticulum membrane. The enzyme 1-acyl-sn-glycerol-3-phosphate acyltransferase converts LPA into phosphatidic acid (1,2-diacyl-sn-glycerol 3-phosphate) by esterifying an acyl-group to the sn-2 position of the glycerol backbone. Next, magnesium-dependent phosphatidate phosphatase catalyzes the conversion of phosphatidic acid into diacylglycerol. Last, the enzyme diacylglycerol O-acyltransferase synthesizes triacylglycerol from diacylglycerol and a fatty acyl-CoA.

## Reactions and transport
1. NADH + Dihydroxyacetone phosphate + Hydrogen Ion => NAD + Glycerol 3-phosphate; catalyst: Glycerol-3-phosphate dehydrogenase [NAD(+)], cytoplasmic (GPD1)
2. Heneicosanoyl-CoA + Glycerol 3-phosphate => Coenzyme A + LPA(21:0/0:0); catalyst: Glycerol-3-phosphate acyltransferase 1, mitochondrial (GPAM)
3. Eicosanoyl-CoA + LPA(21:0/0:0) => Coenzyme A + PA(21:0/20:0); catalyst: 1-acyl-sn-glycerol-3-phosphate acyltransferase alpha (AGPAT1)
4. Water + PA(21:0/20:0) => DG(21:0/20:0/0:0) + Phosphate; catalyst: Phosphatidate phosphatase LPIN1 (LPIN1)
5. DG(21:0/20:0/0:0) + Tetradecanoyl-CoA => Coenzyme A + TG(21:0/20:0/14:0); catalyst: Diacylglycerol O-acyltransferase 1 (DGAT1)

## Linked pathways
Glycolysis via Dihydroxyacetone phosphate

## Proteins
Glycerol-3-phosphate acyltransferase 1, mitochondrial (GPAM, Q9HCL2); Glycerol-3-phosphate dehydrogenase [NAD(+)], cytoplasmic (GPD1, P21695); 1-acyl-sn-glycerol-3-phosphate acyltransferase alpha (AGPAT1, Q99943); Diacylglycerol O-acyltransferase 1 (DGAT1, O75907); Phosphatidate phosphatase LPIN1 (LPIN1, Q14693)

## Metabolites
Coenzyme A; DG(21:0/20:0/0:0); Dihydroxyacetone phosphate; Eicosanoyl-CoA; Glycerol 3-phosphate; Heneicosanoyl-CoA; Hydrogen Ion; LPA(21:0/0:0); NAD; NADH; PA(21:0/20:0); Phosphate; TG(21:0/20:0/14:0); Tetradecanoyl-CoA; Water

## References
PMID 18238778, PMID 21873652, PMID 16214399, PMID 8944226, PMID 24549054, PMID 7772607, PMID 14702039, PMID 17974005

Pathway: De Novo Triacylglycerol Biosynthesis TG(21:0/20:0/14:0) (SMP0026445, PW027320)